Thiamine metabolism - Aeromonas hydrophila subsp. hydrophila ATCC 7966
KEGG pathway aha00730
Organism: Aeromonas hydrophila subsp. hydrophila ATCC 7966 (Prokaryotes > Bacteria > other Gammaproteobacteria > Aeromonas)
Projected from a reference pathway through KEGG orthologs, so not all of it need apply to this organism.
Class: Metabolism > Metabolism of cofactors and vitamins

[Thiamine biosynthesis, prokaryotes, AIR (+ DXP/tyrosine) => TMP/TPP (module M00127, complete in this genome)]
(1) Sulfur-carrier protein => Adenylyl-[sulfur-carrier protein]. Sulfur-carrier protein + ATP <=> Adenylyl-[sulfur-carrier protein] + Diphosphate (R07459, EC 2.7.7.73). Catalysed by sulfur carrier protein ThiS adenylyltransferase: thiF (AHA_0441).
(2) Adenylyl-[sulfur-carrier protein] => Thiocarboxy-[sulfur-carrier protein]. [Enzyme]-S-sulfanylcysteine + Adenylyl-[sulfur-carrier protein] + Reduced acceptor <=> AMP + Thiocarboxy-[sulfur-carrier protein] + [Enzyme]-cysteine + Acceptor (R07461, EC 2.8.1.4). Catalysed by tRNA uracil 4-sulfurtransferase: thiI (AHA_1695).
(3) New starting compound: L-Tyrosine => Iminoglycine. L-Tyrosine + S-Adenosyl-L-methionine + Reduced acceptor <=> Iminoglycine + 4-Cresol + 5'-Deoxyadenosine + L-Methionine + Acceptor (R10246, EC 4.1.99.19). Catalysed by 2-iminoacetate synthase: thiH (AHA_0444).
(4) 1-Deoxy-D-xylulose 5-phosphate + Iminoglycine + Thiocarboxy-[sulfur-carrier protein] => 2-[(2R,5Z)-2-Carboxy-4-methylthiazol-5(2H)-ylidene]ethyl phosphate. 1-Deoxy-D-xylulose 5-phosphate + Iminoglycine + Thiocarboxy-[sulfur-carrier protein] <=> 2-[(2R,5Z)-2-Carboxy-4-methylthiazol-5(2H)-ylidene]ethyl phosphate + Sulfur-carrier protein + 2 H2O (R10247, EC 2.8.1.10). Catalysed by thiazole synthase: thiG (AHA_0443).
(5) 2-[(2R,5Z)-2-Carboxy-4-methylthiazol-5(2H)-ylidene]ethyl phosphate => 2-(2-Carboxy-4-methylthiazol-5-yl)ethyl phosphate. Reaction R09977. No gene is listed for this step.
(6) New starting compound: Aminoimidazole ribotide => 4-Amino-2-methyl-5-(phosphooxymethyl)pyrimidine. Aminoimidazole ribotide + S-Adenosyl-L-methionine <=> 4-Amino-2-methyl-5-(phosphooxymethyl)pyrimidine + 5'-Deoxyadenosine + L-Methionine + Formate + CO (R03472, EC 4.1.99.17). Catalysed by phosphomethylpyrimidine synthase: AHA_0439.
(7) 4-Amino-2-methyl-5-(phosphooxymethyl)pyrimidine => 4-Amino-5-hydroxymethyl-2-methylpyrimidine diphosphate. ATP + 4-Amino-2-methyl-5-(phosphooxymethyl)pyrimidine <=> ADP + 4-Amino-5-hydroxymethyl-2-methylpyrimidine diphosphate (R04509, EC 2.7.4.7). Catalysed by hydroxymethylpyrimidine kinase / phosphomethylpyrimidine kinase / thiamine-phosphate diphosphorylase: AHA_0440.
(8) 4-Amino-5-hydroxymethyl-2-methylpyrimidine diphosphate + 2-(2-Carboxy-4-methylthiazol-5-yl)ethyl phosphate => Thiamin monophosphate. 4-Amino-5-hydroxymethyl-2-methylpyrimidine diphosphate + 2-(2-Carboxy-4-methylthiazol-5-yl)ethyl phosphate <=> Thiamin monophosphate + Diphosphate + CO2 (R10712, EC 2.5.1.3). Catalysed by hydroxymethylpyrimidine kinase / phosphomethylpyrimidine kinase / thiamine-phosphate diphosphorylase: AHA_0440.
(9) Thiamin monophosphate => Thiamin diphosphate. ATP + Thiamin monophosphate <=> ADP + Thiamin diphosphate (R00617, EC 2.7.4.16). Catalysed by thiamine-monophosphate kinase: thiL (AHA_3327).

[Thiamine salvage pathway, HMP/HET => TMP (module M00899, partly present)]
(1) 5-(2-Hydroxyethyl)-4-methylthiazole => 4-Methyl-5-(2-phosphooxyethyl)thiazole. Reaction R04448. No gene is listed for this step.
(2) New starting compound: 4-Amino-5-hydroxymethyl-2-methylpyrimidine => 4-Amino-2-methyl-5-(phosphooxymethyl)pyrimidine. ATP + 4-Amino-5-hydroxymethyl-2-methylpyrimidine <=> ADP + 4-Amino-2-methyl-5-(phosphooxymethyl)pyrimidine (R03471, EC 2.7.1.49). Catalysed by hydroxymethylpyrimidine kinase / phosphomethylpyrimidine kinase / thiamine-phosphate diphosphorylase: AHA_0440.
(3) 4-Amino-2-methyl-5-(phosphooxymethyl)pyrimidine => 4-Amino-5-hydroxymethyl-2-methylpyrimidine diphosphate. Reaction R04509 (AHA_0440), as in step 7 of module M00127.
(4) 4-Amino-5-hydroxymethyl-2-methylpyrimidine diphosphate + 4-Methyl-5-(2-phosphooxyethyl)thiazole => Thiamin monophosphate. 4-Amino-5-hydroxymethyl-2-methylpyrimidine diphosphate + 4-Methyl-5-(2-phosphooxyethyl)thiazole <=> Diphosphate + Thiamin monophosphate (R03223, EC 2.5.1.3). Catalysed by hydroxymethylpyrimidine kinase / phosphomethylpyrimidine kinase / thiamine-phosphate diphosphorylase: AHA_0440.

[Further reactions]
* Thiamin monophosphate => Thiamine. Thiamin monophosphate + H2O <=> Thiamine + Orthophosphate (R02135, EC 3.1.3.1, 3.1.3.100). Catalysed by alkaline phosphatase: AHA_2791, AHA_2792; ribosome biogenesis GTPase / thiamine phosphate phosphatase: rsgA (AHA_3460).
* Thiamin diphosphate => Thiamin monophosphate. Thiamin diphosphate + H2O <=> Thiamin monophosphate + Orthophosphate (R00615, EC 3.6.1.-). Catalysed by ribosome biogenesis GTPase / thiamine phosphate phosphatase: rsgA.
* Thiamin diphosphate => Thiamin triphosphate. Thiamin diphosphate + ADP <=> Thiamin triphosphate + AMP (R11319, EC 2.7.4.3). Catalysed by adenylate kinase: AHA_2489.
* Thiamine => Thiamin monophosphate. ATP + Thiamine <=> ADP + Thiamin monophosphate (R02134, EC 2.7.1.89). Catalysed by thiamine kinase: AHA_2595.
* D-Glyceraldehyde 3-phosphate + Pyruvate => 1-Deoxy-D-xylulose 5-phosphate. Pyruvate + D-Glyceraldehyde 3-phosphate <=> 1-Deoxy-D-xylulose 5-phosphate + CO2 (R05636, EC 2.2.1.7). Catalysed by 1-deoxy-D-xylulose-5-phosphate synthase: dxs (AHA_3321).
* [Enzyme]-cysteine + L-Cysteine => [Enzyme]-S-sulfanylcysteine. [Enzyme]-cysteine + L-Cysteine <=> [Enzyme]-S-sulfanylcysteine + L-Alanine (R07460, EC 2.8.1.7). Catalysed by cysteine desulfurase: iscS (AHA_1747).

[Modules complete in this genome]
* Thiamine biosynthesis, prokaryotes, AIR (+ DXP/tyrosine) => TMP/TPP (M00127)
